Cardiolipin Biosynthesis CL(16:0/20:4(5Z,8Z,11Z,14Z)/20:3(11Z,14Z,17Z)/18:1(9Z)) (SMP0207484)

Organism: Homo sapiens
Category: Metabolic

Reactions among these elements
1. Dihydroxyacetone phosphate + NADH => Glycerol 3-phosphate + NAD; enzyme: Glycerol-3-phosphate dehydrogenase [NAD(+)], cytoplasmic (GPD1)
2. LysoPA(16:0/0:0) + Arachidonyl-CoA => PA(16:0/20:4(5Z,8Z,11Z,14Z)) + Coenzyme A; enzyme: 1-Acyl-sn-glycerol-3-phosphate acyltransferase epsilon (AGPAT5)
3. Cytidine triphosphate + PA(16:0/20:4(5Z,8Z,11Z,14Z)) => Pyrophosphate + CDP-DG(16:0/20:4(5Z,8Z,11Z,14Z)); enzyme: Phosphatidate cytidylyltransferase 2 (CDS2)
4. CDP-DG(16:0/20:4(5Z,8Z,11Z,14Z)) + Glycerol 3-phosphate => PGP(16:0/20:4(5Z,8Z,11Z,14Z)) + Cytidine monophosphate; enzyme: CDP-diacylglycerol--glycerol-3-phosphate 3-phosphatidyltransferase, mitochondrial (PGS1)

Proteins
Glycerol-3-phosphate dehydrogenase [NAD(+)], cytoplasmic (GPD1, P21695); 1-Acyl-sn-glycerol-3-phosphate acyltransferase epsilon (AGPAT5, Q9NUQ2); Phosphatidate cytidylyltransferase 2 (CDS2, O95674); CDP-diacylglycerol--glycerol-3-phosphate 3-phosphatidyltransferase, mitochondrial (PGS1, Q32NB8); Phosphatidylglycerophosphatase and protein-tyrosine phosphatase 1 (PTPMT1, Q8WUK0); Cardiolipin synthase (CRLS1, Q9UJA2); Glycerol-3-phosphate acyltransferase

Genes in the diagram
GPAM

Metabolites
Arachidonyl-CoA; CDP-DG(16:0/20:4(5Z,8Z,11Z,14Z)); Coenzyme A; Cytidine monophosphate; Cytidine triphosphate; Dihydroxyacetone phosphate; Glycerol 3-phosphate; Hydrogen Ion; LysoPA(16:0/0:0); NAD; NADH; PA(16:0/20:4(5Z,8Z,11Z,14Z)); PG(16:0/16:0); PGP(16:0/20:4(5Z,8Z,11Z,14Z)); Phosphate; Pyrophosphate; Water

Summary
Cardiolipin (CL) is an important component of the inner mitochondrial membrane where it constitutes about 20% of the total lipid composition. It is essential for the optimal function of numerous enzymes that are involved in mitochondrial energy metabolism (Wikipedia). Cardiolipin biosynthesis occurs mainly in the mitochondria, but there also exists an alternative synthesis route for CDP-diacylglycerol that takes place in the endoplasmic reticulum. This second route may supplement this pathway. All membrane-localized enzymes are coloured dark green in the image. First, dihydroxyacetone phosphate (or glycerone phosphate) from glycolysis is used by the cytosolic enzyme glycerol-3-phosphate dehydrogenase [NAD(+)] to synthesize sn-glycerol 3-phosphate. Second, the mitochondrial outer membrane enzyme glycerol-3-phosphate acyltransferase esterifies an acyl-group to the sn-1 position of sn-glycerol 3-phosphate to form 1-acyl-sn-glycerol 3-phosphate (lysophosphatidic acid or LPA). Third, the enzyme 1-acyl-sn-glycerol-3-phosphate acyltransferase converts LPA into phosphatidic acid (PA or 1,2-diacyl-sn-glycerol 3-phosphate) by esterifying an acyl-group to the sn-2 position of the glycerol backbone. PA is then transferred to the inner mitochondrial membrane to continue cardiolipin synthesis. Fourth, magnesium-dependent phosphatidate cytidylyltransferase catalyzes the conversion of PA into CDP-diacylglycerol. Fifth, CDP-diacylglycerol--glycerol-3-phosphate 3-phosphatidyltransferase synthesizes phosphatidylglycerophosphate (PGP). Sixth, phosphatidylglycerophosphatase and protein-tyrosine phosphatase dephosphorylates PGP to form phosphatidylglycerol (PG). Last, cardiolipin synthase catalyzes the synthesis of cardiolipin by transferring a phosphatidyl group from a second CDP-diacylglycerol to PG. It requires a divalent metal cation cofactor.

References
PMID 16678169, PMID 21173190, PMID 22409430, PMID 18238778, PMID 24549054, PMID 7772607, PMID 14702039, PMID 17974005